A KEGG organism pathway
Organism: Prochlorococcus marinus NATL2A (Prokaryotes > Bacteria > Cyanobacteriota > Prochlorococcus)
Projected from a reference pathway through KEGG orthologs, so not all of it need apply to this organism.

Reactions:
- Phenol => 4-Hydroxybenzoate. 4-Hydroxybenzoate <=> Phenol + CO2 (R01238, EC 4.1.1.61). Catalysed by flavin prenyltransferase: PMN2A_0361.

This pathway is Degradation of aromatic compounds - Prochlorococcus marinus NATL2A.
KEGG pathway pmn01220
Class: Pathway map

Microorganisms are known to be capable of degrading diverse chemical substances including man-made chemicals in the environment that are mostly aromatic compounds. This diagram illustrates combination patterns of reaction modules for biodegradation of aromatic compounds, consisting of three main types of ring dihydroxylation modules, followed by meta- or ortho-cleavage modules, together with an optional preprocessing module for converting methyl group to carboxyl group on the aromatic ring.
